One subsystem of RA1 (SystemsBioinformatics/pub-data), a genome-scale metabolic model of Pseudomonas putida KT2440: 3 reactions and 4 genes.

1. dTDP-6-deoxy-beta-L-talose 4-epimerase, EC 5.1.3.25
   dTDP-6-deoxy-beta-L-talose ⇌ dTDP-L-rhamnose  (system)
   Genes: PP_0501

2. dTDP-4-oxo-2,6-dideoxy-D-allose:NADP+ 3-oxidoreductase, EC 1.1.1.-
   NADPH + H+ + dTDP-3,4-dioxo-2,6-dideoxy-D-glucose ⇌ NADP+ + dTDP-4-oxo-2,6-dideoxy-D-allose  (system)
   Genes: PP_3370 or PP_3174 or PP_1314

3. dTDP-4-oxo-2-deoxy-beta-L-xylose:NADP+ oxidoreductase, EC 1.1.1.-
   NADPH + H+ + dTDP-4-oxo-2-deoxy-alpha-D-pentos-2-ene ⇌ NADP+ + dTDP-4-oxo-2-deoxy-beta-L-xylose  (system)
   Genes: PP_3370 or PP_3174 or PP_1314

Genes: PP_0501, PP_3370, PP_3174, PP_1314

Subsystem: Polyketide sugar unit biosynthesis